"Threonine and Lysine Metabolism" in an organism or community that the file does not name
Subsystem of iPfu, Genome-scale metabolic model of Pyrococcus furiosus Strain DSM 3638 (zhanglab/GEM-iPfu), a genome-scale metabolic model of an organism or community that the file does not name. It holds 3 reactions and 4 genes.

1. L-Lysine:omega-aminotransferase (LysAT), EC 2.6.1.13
   L-Lysine (lys-L) + 2-Oxoadipate <-> L-2-Aminoadipate + L-2-Aminoadipate 6-semialdehyde  (cytosol)
   Genes: PF1421
   Evidence: PMID 29352105

2. L-lysine:tRNALys ligase (AMP-forming), EC 6.1.1.6
   ATP + L-Lysine (lys-L) + tRNA(Lys) <-> Diphosphate + AMP + L-Lysine-tRNA (Lys)  (cytosol)
   Genes: PF0135 or PF0869

3. L-Threonine:tRNA(Thr) ligase (AMP-forming), EC 6.1.1.3
   ATP + L-Threonine (Thr-L) + tRNA(Thr) <-> Diphosphate + AMP + L-Threonyl-tRNA(Thr)  (cytosol)
   Genes: PF1351